Exchange and demand reactions in Phocaeicola plebeius DSM 17135
Subsystem of . (ModelSEED/MicrobiomeNotebooks), a genome-scale metabolic model of Phocaeicola plebeius DSM 17135. It holds 76 reactions.

Boundary reactions, extracellular, both ways: D-Lactate; Deoxycytidine; Deoxyinosine; Guanosine; Adenosine; Phosphate; Phosphonate; Tetrathionate; H2O; Glucuronate; XAN; Thymidine; H+; n-Butanol; Zn2+; O2; Dulcose; K+; L-Rhamnose; Uridine; NH3; L-Lysine; Deoxyguanosine; Melibiose; Pyruvate; Galactose; Inosine; L-Fucose; Spermidine; Succinate; fe3; Co2+; Hg2+; CO2; Fe-enterochlin; Xylose; Putrescine; D-Malate; Fumarate; Sulfate; D-Glucose; PPi; Pb; Vitamin B12; Adenine; Mg; (R)-1,2-Propanediol; D-Galacturonate; Ethanol; Na+; Cytidine; Mn2+; Cl-; Acetate; Cbl; Cd2+; Cu2+; Sulfite; Oxalate; Methanol; Calomide; Formate; Acetaldehyde; Deoxyadenosine; H2S2O3; H2S; Deoxyuridine; H2; Enterobactin; Fe2+; chromate.
Boundary reactions, cytosol, leaves the system: p-Cresol; S-Adenosyl-4-methylthio-2-oxobutanoate; 5'-Deoxyadenosine; Biomass; glycogen(n-1).